Benzoxazinoid biosynthesis in Microbacterium testaceum (strain StLB037)
Subsystem of Path2Models BMID000000141748, a genome-scale metabolic model of Microbacterium testaceum (strain StLB037). It holds 1 reaction and 4 genes.
The model assigns no subsystems; reactions are grouped by the KEGG pathway of their KEGG reaction, so a group may be only a fragment of its pathway. Arrows are two-way because the pipeline did not curate directions.

1. (1S,2R)-1-C-(indol-3-yl)glycerol 3-phosphate D-glyceraldehyde-3-phosphate-lyase, EC 4.1.2.8, 4.2.1.20
   indole + D-glyceraldehyde 3-phosphate <=> (1S,2R)-1-C-(indol-3-yl)glycerol 3-phosphate(2-)  (intracellular)
   Genes: MTES_3557 or MetaCyc_GJFH_2302_MONOMER or MetaCyc_GJFH_5336_MONOMER or MetaCyc_GJFH_5337_MONOMER
   KEGG R02340

Genes: MTES_3557, MetaCyc_GJFH_2302_MONOMER, MetaCyc_GJFH_5336_MONOMER, MetaCyc_GJFH_5337_MONOMER